One subsystem of iCTH665 (maranasgroup/iCTH669), a genome-scale metabolic model of an organism or community that the file does not name: 59 reactions and 81 genes.
The model file names no subsystems; reactions are grouped by the subsystem or pathway that their identifiers have in BiGG, VMH, KEGG or MetaCyc, so a group may be only a fragment of its pathway.

1. Ammonia uptake via abc system
   ATP_c [cytosol] + H2O_c [cytosol] + NH3_e [extracellular space] → ADP_c [cytosol] + H plus c [cytosol] + NH3_c [cytosol] + Phosphate_c [cytosol]
   Genes: GenBank_glycoside_hydrolase_family_9_Clo1313_1396

2. L alanine reversible transport via abc system
   ATP_c [cytosol] + H2O_c [cytosol] + L Alanine c [cytosol] ⇌ L Alanine e [extracellular space] + H plus c [cytosol] + Phosphate_c [cytosol] + ADP_c [cytosol]
   Genes: GenBank_spermidine/putrescine_ABC_transporter_ATPase_subunit_Clo1313_1472 or GenBank_binding__protein__dependent_transport_systems_inner_membrane_component_Clo1313_1473 or GenBank_binding__protein__dependent_transport_systems_inner_membrane_component_Clo1313_1474

3. L glutamate transport via ABC system, EC 3.6.3.21
   ATP_c [cytosol] + H2O_c [cytosol] + L Glutamate c [cytosol] ⇌ ADP_c [cytosol] + H plus c [cytosol] + L Glutamate e [extracellular space] + Phosphate_c [cytosol]
   Genes: GenBank_polar_amino_acid_ABC_transporter,_inner_membrane_subunit_Clo1313_0794 or GenBank_polar_amino_acid_ABC_transporter,_inner_membrane_subunit_Clo1313_2953 or GenBank_ABC_transporter_related_protein_Clo1313_0795 or GenBank_ABC_transporter_related_protein_Clo1313_2954

4. L glutamine transport via ABC system, EC 3.6.3.21
   L Glutamine c [cytosol] + ATP_c [cytosol] + H2O_c [cytosol] ⇌ L Glutamine e [extracellular space] + Phosphate_c [cytosol] + ADP_c [cytosol] + H plus c [cytosol]
   Genes: GenBank_urea_ABC_transporter,_ATP__binding_protein_UrtD_Clo1313_2494 or GenBank_ABC_transporter_related_protein_Clo1313_0833 or GenBank_urea_ABC_transporter,_ATP__binding_protein_UrtE_Clo1313_2493

5. L leucinereversible transport via abc system
   ATP_c [cytosol] + H2O_c [cytosol] + L Leucine c [cytosol] ⇌ Phosphate_c [cytosol] + ADP_c [cytosol] + H plus c [cytosol] + L Leucine e [extracellular space]
   Genes: GenBank_inner__membrane_translocator_Clo1313_0079 or GenBank_inner__membrane_translocator_Clo1313_2347 or GenBank_ABC_transporter_related_protein_Clo1313_2472

6. L phenylalanine reversible transport via abc system
   ATP_c [cytosol] + H2O_c [cytosol] + L Phenylalanine c [cytosol] ⇌ Phosphate_c [cytosol] + ADP_c [cytosol] + H plus c [cytosol] + L Phenylalanine e [extracellular space]
   Genes: GenBank_polar_amino_acid_ABC_transporter,_inner_membrane_subunit_Clo1313_0794 or GenBank_ABC_transporter_related_protein_Clo1313_0795 or GenBank_polar_amino_acid_ABC_transporter,_inner_membrane_subunit_Clo1313_2953

7. L proline ABC type transporter
   ATP_c [cytosol] + H2O_c [cytosol] + L Proline c [cytosol] ⇌ Phosphate_c [cytosol] + ADP_c [cytosol] + H plus c [cytosol] + L Proline e [extracellular space]
   Genes: GenBank_spermidine/putrescine_ABC_transporter_ATPase_subunit_Clo1313_1472 or GenBank_binding__protein__dependent_transport_systems_inner_membrane_component_Clo1313_1473 or GenBank_binding__protein__dependent_transport_systems_inner_membrane_component_Clo1313_1474

8. Formate transport in via abc system
   ATP_c [cytosol] + H2O_c [cytosol] + Formate_c [cytosol] ⇌ Phosphate_c [cytosol] + ADP_c [cytosol] + H plus c [cytosol] + Formate_e [extracellular space] Closed in the default model.

9. L-lactate transport via abc type transporter
   ATP_c [cytosol] + H2O_c [cytosol] + L Lactate c [cytosol] ⇌ Phosphate_c [cytosol] + ADP_c [cytosol] + H plus c [cytosol] + L Lactate e [extracellular space] Closed in the default model.

10. Pyruvate transport via abc-type transporter
   ATP_c [cytosol] + H2O_c [cytosol] + Pyruvate_c [cytosol] ⇌ Phosphate_c [cytosol] + ADP_c [cytosol] + H plus c [cytosol] + Pyruvate_e [extracellular space] Closed in the default model.

11. D malate transport via abc system
   ATP_c [cytosol] + H2O_c [cytosol] + L Malate c [cytosol] ⇌ Phosphate_c [cytosol] + ADP_c [cytosol] + H plus c [cytosol] + L Malate e [extracellular space] Closed in the default model.

12. Fumarate reversible transport via abc system
   ATP_c [cytosol] + H2O_c [cytosol] + Fumarate_c [cytosol] ⇌ Phosphate_c [cytosol] + ADP_c [cytosol] + H plus c [cytosol] + Fumarate_e [extracellular space] Closed in the default model.

13. Ribose transport via abc system, EC 7.5.2.7
   ATP_c [cytosol] + H2O_c [cytosol] + Ribose_e [extracellular space] ⇌ ADP_c [cytosol] + H plus c [cytosol] + Ribose_c [cytosol] + Phosphate_c [cytosol]
   Genes: GenBank_ABC_transporter_related_protein_Clo1313_0078 or GenBank_ABC_transporter_related_protein_Clo1313_1830

14. polar amino acid transport system via abc system (valine), EC 7.4.2.1
   ATP_c [cytosol] + H2O_c [cytosol] + L Valine c [cytosol] ⇌ ADP_c [cytosol] + H plus c [cytosol] + L Valine e [extracellular space] + Phosphate_c [cytosol]
   Genes: GenBank_ABC_transporter_related_protein_Clo1313_0795 or GenBank_ABC_transporter_related_protein_Clo1313_2954

15. polar amino acid transport system via abc system (aspartate), EC 7.4.2.1
   ATP_c [cytosol] + H2O_c [cytosol] + L Aspartate c [cytosol] ⇌ ADP_c [cytosol] + H plus c [cytosol] + L Aspartate e [extracellular space] + Phosphate_c [cytosol]
   Genes: GenBank_ABC_transporter_related_protein_Clo1313_0795 or GenBank_ABC_transporter_related_protein_Clo1313_2954

16. polar amino acid transport system via abc system (isoleucine), EC 7.4.2.1
   ATP_c [cytosol] + H2O_c [cytosol] + L Isoleucine c [cytosol] ⇌ ADP_c [cytosol] + H plus c [cytosol] + L Isoleucine e [extracellular space] + Phosphate_c [cytosol]
   Genes: GenBank_ABC_transporter_related_protein_Clo1313_0795 or GenBank_ABC_transporter_related_protein_Clo1313_2954

17. spermidine/putrescine transport system via abc system (spermidine), EC 7.6.2.11
   ATP_c [cytosol] + H2O_c [cytosol] + Spermidine_e [extracellular space] ⇌ ADP_c [cytosol] + H plus c [cytosol] + Spermidine_c [cytosol] + Phosphate_c [cytosol]
   Genes: GenBank_spermidine/putrescine_ABC_transporter_ATPase_subunit_Clo1313_1472

18. spermidine/putrescine transport system via abc system (putrescine), EC 7.6.2.11
   ATP_c [cytosol] + H2O_c [cytosol] + Putrescine_e [extracellular space] ⇌ ADP_c [cytosol] + H plus c [cytosol] + Putrescine_c [cytosol] + Phosphate_c [cytosol]
   Genes: GenBank_spermidine/putrescine_ABC_transporter_ATPase_subunit_Clo1313_1472

19. d-methionine transport system via abc system, EC 7.6.2.11
   ATP_c [cytosol] + H2O_c [cytosol] + D Methionine c [cytosol] ⇌ ADP_c [cytosol] + H plus c [cytosol] + D Methionine e [extracellular space] + Phosphate_c [cytosol]
   Genes: GenBank_spermidine/putrescine_ABC_transporter_ATPase_subunit_Clo1313_1472

20. cobalamin transport system via abc system, EC 7.6.2.8
   ATP_c [cytosol] + H2O_c [cytosol] + adenosylcobalamine aka vitain b12 aka coenzyme b12 aka Cobamamide [extracellular space] ⇌ ADP_c [cytosol] + H plus c [cytosol] + adenosylcobalamine aka vitain b12 aka coenzyme b12 [cytosol] + Phosphate_c [cytosol]
   Genes: GenBank_ABC_transporter_related_protein_Clo1313_2426

21. arginine/lysine/histidine transporter system via abc system (histidine), EC 7.4.2.1
   ATP_c [cytosol] + H2O_c [cytosol] + L Histidine c [cytosol] ⇌ ADP_c [cytosol] + H plus c [cytosol] + L Histidine e [extracellular space] + Phosphate_c [cytosol]
   Genes: GenBank_ABC_transporter_related_protein_Clo1313_0795 or GenBank_ABC_transporter_related_protein_Clo1313_2954

22. general nucleoside transporter system via abc system (adenosine)
   ATP_c [cytosol] + H2O_c [cytosol] + Adenine_e [extracellular space] ⇌ ADP_c [cytosol] + H plus c [cytosol] + Adenine_c [cytosol] + Phosphate_c [cytosol]
   Genes: GenBank_ABC_transporter_related_protein_Clo1313_2345 and GenBank_inner__membrane_translocator_Clo1313_2346 and GenBank_inner__membrane_translocator_Clo1313_2347

23. general nucleoside transporter system via abc system (cytidine)
   ATP_c [cytosol] + H2O_c [cytosol] + Cytidine_e [extracellular space] ⇌ ADP_c [cytosol] + H plus c [cytosol] + Cytidine_c [cytosol] + Phosphate_c [cytosol]
   Genes: GenBank_ABC_transporter_related_protein_Clo1313_2345 and GenBank_inner__membrane_translocator_Clo1313_2346 and GenBank_inner__membrane_translocator_Clo1313_2347

24. general nucleoside transporter system via abc system (uridine)
   ATP_c [cytosol] + H2O_c [cytosol] + Uridine_e [extracellular space] ⇌ ADP_c [cytosol] + H plus c [cytosol] + Uridine_c [cytosol] + Phosphate_c [cytosol]
   Genes: GenBank_ABC_transporter_related_protein_Clo1313_2345 and GenBank_inner__membrane_translocator_Clo1313_2346 and GenBank_inner__membrane_translocator_Clo1313_2347

25. general nucleoside transporter system via abc system (guanosine)
   ATP_c [cytosol] + H2O_c [cytosol] + Guanosine_e [extracellular space] ⇌ ADP_c [cytosol] + H plus c [cytosol] + Guanosine_c [cytosol] + Phosphate_c [cytosol]
   Genes: GenBank_ABC_transporter_related_protein_Clo1313_2345 and GenBank_inner__membrane_translocator_Clo1313_2346 and GenBank_inner__membrane_translocator_Clo1313_2347

26. general nucleoside transporter system via abc system (thymidine)
   ATP_c [cytosol] + H2O_c [cytosol] + Thymidine_e [extracellular space] ⇌ ADP_c [cytosol] + H plus c [cytosol] + Thymidine_c [cytosol] + Phosphate_c [cytosol]
   Genes: GenBank_ABC_transporter_related_protein_Clo1313_2345 and GenBank_inner__membrane_translocator_Clo1313_2346 and GenBank_inner__membrane_translocator_Clo1313_2347

27. Acetate reversible transport via abc system
   ATP_c [cytosol] + H2O_c [cytosol] + Acetate_c [cytosol] ⇌ ADP_c [cytosol] + H plus c [cytosol] + Acetate_e [extracellular space] + Phosphate_c [cytosol] Closed in the default model.

28. Energy coupling factor transporter for thiamine
   Thiamin_e [extracellular space] + ATP_c [cytosol] + H2O_c [cytosol] ⇌ ADP_c [cytosol] + H plus c [cytosol] + Phosphate_c [cytosol] + Thiamin_c [cytosol]
   Genes: GenBank_cobalt_transport_protein_Clo1313_0488 and (GenBank_hypothetical_protein_Clo1313_0530 or GenBank_methyl__accepting_chemotaxis_sensory_transducer_Clo1313_0707 or GenBank_transcriptional_repressor,_CopY_family_Clo1313_2485) and (GenBank_Cobalt_ATP__binding_cassette__like_protein_Clo1313_0476 or GenBank_ABC_transporter_related_protein_Clo1313_0487)

29. Energy coupling factor transporter for niacin
   Niacin_e [extracellular space] + ATP_c [cytosol] + H2O_c [cytosol] ⇌ ADP_c [cytosol] + H plus c [cytosol] + Phosphate_c [cytosol] + Niacin_c [cytosol]
   Genes: GenBank_cobalt_transport_protein_Clo1313_0488 and (GenBank_hypothetical_protein_Clo1313_0530 or GenBank_methyl__accepting_chemotaxis_sensory_transducer_Clo1313_0707 or GenBank_transcriptional_repressor,_CopY_family_Clo1313_2485) and (GenBank_Cobalt_ATP__binding_cassette__like_protein_Clo1313_0476 or GenBank_ABC_transporter_related_protein_Clo1313_0487)

30. Energy coupling factor transporter for pantothenate
   R-pantothenate [extracellular space] + ATP_c [cytosol] + H2O_c [cytosol] ⇌ ADP_c [cytosol] + H plus c [cytosol] + Phosphate_c [cytosol] + R-pantothenate [cytosol]
   Genes: GenBank_cobalt_transport_protein_Clo1313_0488 and (GenBank_hypothetical_protein_Clo1313_0530 or GenBank_methyl__accepting_chemotaxis_sensory_transducer_Clo1313_0707 or GenBank_transcriptional_repressor,_CopY_family_Clo1313_2485) and (GenBank_Cobalt_ATP__binding_cassette__like_protein_Clo1313_0476 or GenBank_ABC_transporter_related_protein_Clo1313_0487)

31. Energy coupling factor transporter for riboflavin
   Riboflavin_e [extracellular space] + ATP_c [cytosol] + H2O_c [cytosol] ⇌ ADP_c [cytosol] + H plus c [cytosol] + Phosphate_c [cytosol] + Riboflavin_c [cytosol]
   Genes: GenBank_cobalt_transport_protein_Clo1313_0488 and (GenBank_hypothetical_protein_Clo1313_0530 or GenBank_methyl__accepting_chemotaxis_sensory_transducer_Clo1313_0707 or GenBank_transcriptional_repressor,_CopY_family_Clo1313_2485) and (GenBank_Cobalt_ATP__binding_cassette__like_protein_Clo1313_0476 or GenBank_ABC_transporter_related_protein_Clo1313_0487)

32. (FeFe)-hydrogenase, ferredoxin dependent, membrane-bound, EC 1.12.7.2, 1.12.99.-
   2 Reducedferredoxin_c [cytosol] + 3 H plus c [cytosol] → 2 Oxidizedferredoxin_c [cytosol] + hydrogen gas [cytosol] + H plus e [extracellular space]
   Genes: GenBank_hydrogenase_expression/formation_protein_HypE_Clo1313_0564 or GenBank_hydrogenase_expression/formation_protein_HypD_Clo1313_0565 or GenBank_hydrogenase_assembly_chaperone_hypC/hupF_Clo1313_0566 or GenBank_NiFe_hydrogenase_maturation_protein_HypF_Clo1313_0567 or GenBank_hydrogenase_accessory_protein_HypB_Clo1313_0568 or GenBank_hydrogenase_expression/synthesis_HypA_Clo1313_0569 or GenBank_4Fe__4S_ferredoxin_iron__sulfur_binding_domain__containing_protein_Clo1313_0570 or GenBank_NADH__ubiquinone_oxidoreductase_chain_49kDa_Clo1313_0571 or GenBank_ech_hydrogenase,_subunit_EchD,_putative_Clo1313_0572 or GenBank_NADH_ubiquinone_oxidoreductase_20_kDa_subunit_Clo1313_0573 or GenBank_respiratory__chain_NADH_dehydrogenase_subunit_1_Clo1313_0574 or GenBank_NADH/Ubiquinone/plastoquinone_complex_I_Clo1313_0575 or GenBank_hydrogenase,_Fe__only_Clo1313_1881 or GenBank_hydrogenase,_Fe__only_Clo1313_1791

33. Ferredoxin:NAD oxidoreductase (membrane bound), EC 1.18.1.3
   2 Reducedferredoxin_c [cytosol] + 2 H plus c [cytosol] + NAD_c [cytosol] ⇌ 2 Oxidizedferredoxin_c [cytosol] + H plus e [extracellular space] + NADH_c [cytosol]
   Genes: GenBank_electron_transport_complex,_RnfABCDGE_type,_C_subunit_Clo1313_0061 or GenBank_electron_transport_complex,_RnfABCDGE_type,_D_subunit_Clo1313_0062 or GenBank_electron_transport_complex,_RnfABCDGE_type,_G_subunit_Clo1313_0063 or GenBank_electron_transport_complex,_RnfABCDGE_type,_E_subunit_Clo1313_0064 or GenBank_electron_transport_complex,_RnfABCDGE_type,_A_subunit_Clo1313_0065 or GenBank_electron_transport_complex,_RnfABCDGE_type,_B_subunit_Clo1313_0066

34. potassium/proton antiport
   K plus e [extracellular space] + H plus c [cytosol] ⇌ K plus c [cytosol] + H plus e [extracellular space]
   Genes: GenBank_sodium/hydrogen_exchanger_Clo1313_0346

35. Hydrogen gas transport via diffusion
   hydrogen gas [cytosol] ⇌ H2_e [extracellular space]

36. lactate reversible transport via proton symport
   L Lactate c [cytosol] + H plus c [cytosol] → L Lactate e [extracellular space] + H plus e [extracellular space]

37. Acetate transport via proton symport
   Acetate_c [cytosol] + H plus c [cytosol] → Acetate_e [extracellular space] + H plus e [extracellular space]

38. Oligo-cellulose (2) transport via ABC system
   ATP_c [cytosol] + CELB_e [extracellular space] + H2O_c [cytosol] → ADP_c [cytosol] + CELB_c [cytosol] + H plus c [cytosol] + Phosphate_c [cytosol]
   Genes: GenBank_binding__protein__dependent_transport_systems_inner_membrane_component_Clo1313_1196 or GenBank_extracellular_solute__binding_protein_family_1_Clo1313_2786 or GenBank_ABC_transporter_related_protein_Clo1313_2554 or GenBank_hypothetical_protein_Clo1313_0077 or GenBank_periplasmic_binding_protein/LacI_transcriptional_regulator_Clo1313_1828

39. Oligo-cellulose (3) transport via ABC system
   ATP_c [cytosol] + Cellotriose_e [extracellular space] + H2O_c [cytosol] → ADP_c [cytosol] + Cellotriose_c [cytosol] + H plus c [cytosol] + Phosphate_c [cytosol]
   Genes: GenBank_binding__protein__dependent_transport_systems_inner_membrane_component_Clo1313_1196 or GenBank_periplasmic_binding_protein/LacI_transcriptional_regulator_Clo1313_1828 or GenBank_hypothetical_protein_Clo1313_0077 or GenBank_extracellular_solute__binding_protein_family_1_Clo1313_2786 or GenBank_extracellular_solute__binding_protein_family_1_Clo1313_1194

40. Oligo-cellulose (4) transport via ABC system
   ATP_c [cytosol] + Cellotetraose_e [extracellular space] + H2O_c [cytosol] → ADP_c [cytosol] + Cellotetraose_c [cytosol] + H plus c [cytosol] + Phosphate_c [cytosol]
   Genes: GenBank_binding__protein__dependent_transport_systems_inner_membrane_component_Clo1313_1196 or GenBank_hypothetical_protein_Clo1313_0077 or GenBank_extracellular_solute__binding_protein_family_1_Clo1313_2786 or GenBank_extracellular_solute__binding_protein_family_1_Clo1313_1194

41. Oligo-cellulose (5) transport via ABC system
   ATP_c [cytosol] + Cellopentaose_e [extracellular space] + H2O_c [cytosol] → ADP_c [cytosol] + Cellopentaose_c [cytosol] + H plus c [cytosol] + Phosphate_c [cytosol]
   Genes: GenBank_binding__protein__dependent_transport_systems_inner_membrane_component_Clo1313_1196 or GenBank_hypothetical_protein_Clo1313_0077 or GenBank_extracellular_solute__binding_protein_family_1_Clo1313_2786 or GenBank_extracellular_solute__binding_protein_family_1_Clo1313_1194

42. Oligo-cellulose (6) transport via ABC system
   ATP_c [cytosol] + Cellohexaose_e [extracellular space] + H2O_c [cytosol] → ADP_c [cytosol] + Cellohexaose_c [cytosol] + H plus c [cytosol] + Phosphate_c [cytosol]
   Genes: GenBank_binding__protein__dependent_transport_systems_inner_membrane_component_Clo1313_1196 or GenBank_hypothetical_protein_Clo1313_0077 or GenBank_extracellular_solute__binding_protein_family_1_Clo1313_2786 or GenBank_extracellular_solute__binding_protein_family_1_Clo1313_1194

43. Urea transport via ABC system
   ATP_c [cytosol] + H2O_c [cytosol] + Urea_e [extracellular space] → ADP_c [cytosol] + H plus c [cytosol] + Phosphate_c [cytosol] + Urea_c [cytosol]
   Genes: GenBank_urea_ABC_transporter,_permease_protein_UrtC_Clo1313_2495 or GenBank_urea_ABC_transporter,_ATP__binding_protein_UrtD_Clo1313_2494 or GenBank_urea_ABC_transporter,_urea_binding_protein_Clo1313_2497 or GenBank_urea_ABC_transporter,_permease_protein_UrtB_Clo1313_2496 or GenBank_urea_ABC_transporter,_ATP__binding_protein_UrtE_Clo1313_2493

44. Magnesium transport via ABC system, EC 3.6.3.2
   ATP_c [cytosol] + H2O_c [cytosol] + Mg_e [extracellular space] → ADP_c [cytosol] + H plus c [cytosol] + Mg_c [cytosol] + Phosphate_c [cytosol]
   Genes: GenBank_NLPA_lipoprotein_Clo1313_2321 or GenBank_Mg2_transporter_protein_CorA_family_protein_Clo1313_2888 or GenBank_amino_acid_adenylation_domain_protein_Clo1313_2577 or GenBank_extracellular_solute__binding_protein_family_3_Clo1313_0391 or GenBank_magnesium_transporter_Clo1313_2610

45. Sulfate transport via ABC system, EC 3.6.3.25
   ATP_c [cytosol] + H2O_c [cytosol] + Sulfate_e [extracellular space] → ADP_c [cytosol] + H plus c [cytosol] + Phosphate_c [cytosol] + Sulfate_c [cytosol]
   Genes: GenBank_spermidine/putrescine_ABC_transporter_ATPase_subunit_Clo1313_1472 or GenBank_ABC_transporter_related_protein_Clo1313_2338 or GenBank_extracellular_solute__binding_protein_family_3_Clo1313_2336 or GenBank_sulfate_ABC_transporter,_periplasmic_sulfate__binding_protein_Clo1313_0114 or GenBank_sulfate_ABC_transporter,_inner_membrane_subunit_CysT_Clo1313_0115 or GenBank_sulfate_ABC_transporter,_inner_membrane_subunit_CysW_Clo1313_0116 or GenBank_sulfate_ABC_transporter,_ATPase_subunit_Clo1313_0117

46. Iron (III) transport via ABC system, EC 3.6.3.30
   ATP_c [cytosol] + iron ion (3+ charge) [extracellular space] + H2O_c [cytosol] → ADP_c [cytosol] + Iron (Fe3+) [cytosol] + H plus c [cytosol] + Phosphate_c [cytosol]
   Genes: GenBank_ABC_transporter_related_protein_Clo1313_2426 or GenBank_excinuclease_ABC,_A_subunit_Clo1313_1916 or GenBank_ABC_transporter_related_protein_Clo1313_0378 or GenBank_oligopeptide/dipeptide_ABC_transporter,_ATPase_subunit_Clo1313_0511 or GenBank_ABC_transporter_related_protein_Clo1313_1689 or GenBank_ABC__3_protein_Clo1313_1688 or GenBank_sulfate_ABC_transporter,_ATPase_subunit_Clo1313_0117 or GenBank_ABC_transporter_related_protein_Clo1313_2472 or GenBank_periplasmic_solute_binding_protein_Clo1313_1690 or GenBank_ABC_transporter_related_protein_Clo1313_0833 or GenBank_Cobalt_ATP__binding_cassette__like_protein_Clo1313_0476 or GenBank_S__layer_domain__containing_protein_Clo1313_0084 or GenBank_extracellular_solute__binding_protein_family_3_Clo1313_0391

47. H2s transport (diffusion)
   H2S_c [cytosol] ⇌ H2S_e [extracellular space]

48. lactate diffusion
   L Lactate c [cytosol] → L Lactate e [extracellular space]

49. meso-Butanediol transport via passive diffusion
   S S 2 3 Butanediol c [cytosol] ⇌ S S 2 3 Butanediol e [extracellular space]

50. (R,R)-Butanediol transport via passive diffusion
   BDOH_c [cytosol] ⇌ BDOH_e [extracellular space]

51. Pyroglutamate transport via passive diffusion
   5 Oxoproline c [cytosol] ⇌ 5 Oxoproline e [extracellular space]

52. Sodium transport via ABC system
   ATP_c [cytosol] + H2O_c [cytosol] + Na plus e [extracellular space] → Na plus c [cytosol] + Phosphate_c [cytosol] + ADP_c [cytosol] + H plus c [cytosol]
   Genes: GenBank_ABC_transporter_transmembrane_region_Clo1313_1824 or GenBank_oligopeptide/dipeptide_ABC_transporter,_ATPase_subunit_Clo1313_0512

53. inorganic phosphate transporter
   Phosphate_e [extracellular space] → Phosphate_c [cytosol]
   Genes: GenBank_phosphate_transporter_Clo1313_0551

54. Fucose transport via ABC system
   ATP_c [cytosol] + L Fucose c [extracellular space] + H2O_c [cytosol] → ADP_c [cytosol] + L Fucose c [cytosol] + H plus c [cytosol] + Phosphate_c [cytosol]
   Genes: (GenBank_extracellular_solute__binding_protein_family_1_Clo1313_1167 or GenBank_extracellular_solute__binding_protein_family_1_Clo1313_1194 or GenBank_extracellular_solute__binding_protein_family_1_Clo1313_2786 or GenBank_extracellular_solute__binding_protein_family_1_Clo1313_2628) and (GenBank_binding__protein__dependent_transport_systems_inner_membrane_component_Clo1313_1195 or GenBank_binding__protein__dependent_transport_systems_inner_membrane_component_Clo1313_1196 or GenBank_binding__protein__dependent_transport_systems_inner_membrane_component_Clo1313_2784 or GenBank_binding__protein__dependent_transport_systems_inner_membrane_component_Clo1313_2783) and GenBank_ABC_transporter_related_protein_Clo1313_2554

55. D-Glucose transport via ABC system, EC 3.6.3.17
   ATP_c [cytosol] + D Glucose c [extracellular space] + H2O_c [cytosol] → ADP_c [cytosol] + D Glucose c [cytosol] + H plus c [cytosol] + Phosphate_c [cytosol]
   Genes: (GenBank_extracellular_solute__binding_protein_family_1_Clo1313_1167 or GenBank_extracellular_solute__binding_protein_family_1_Clo1313_1194 or GenBank_extracellular_solute__binding_protein_family_1_Clo1313_2786 or GenBank_extracellular_solute__binding_protein_family_1_Clo1313_2628) and (GenBank_binding__protein__dependent_transport_systems_inner_membrane_component_Clo1313_1195 or GenBank_binding__protein__dependent_transport_systems_inner_membrane_component_Clo1313_1196 or GenBank_binding__protein__dependent_transport_systems_inner_membrane_component_Clo1313_2784 or GenBank_binding__protein__dependent_transport_systems_inner_membrane_component_Clo1313_2783) and GenBank_ABC_transporter_related_protein_Clo1313_2554

56. Sorbitol transport via ABC system
   ATP_c [cytosol] + H2O_c [cytosol] + Sorbitol_c [extracellular space] → ADP_c [cytosol] + H plus c [cytosol] + Phosphate_c [cytosol] + Sorbitol_c [cytosol]
   Genes: (GenBank_extracellular_solute__binding_protein_family_1_Clo1313_1167 or GenBank_extracellular_solute__binding_protein_family_1_Clo1313_1194 or GenBank_extracellular_solute__binding_protein_family_1_Clo1313_2786 or GenBank_extracellular_solute__binding_protein_family_1_Clo1313_2628) and (GenBank_binding__protein__dependent_transport_systems_inner_membrane_component_Clo1313_1195 or GenBank_binding__protein__dependent_transport_systems_inner_membrane_component_Clo1313_1196 or GenBank_binding__protein__dependent_transport_systems_inner_membrane_component_Clo1313_2784 or GenBank_binding__protein__dependent_transport_systems_inner_membrane_component_Clo1313_2783) and GenBank_ABC_transporter_related_protein_Clo1313_2554

57. Fructose transport via ABC system, EC 7.5.2.-
   ATP_c [cytosol] + D Fructose c [extracellular space] + H2O_c [cytosol] → ADP_c [cytosol] + D Fructose c [cytosol] + H plus c [cytosol] + Phosphate_c [cytosol]
   Genes: (GenBank_extracellular_solute__binding_protein_family_1_Clo1313_1167 or GenBank_extracellular_solute__binding_protein_family_1_Clo1313_1194 or GenBank_extracellular_solute__binding_protein_family_1_Clo1313_2786 or GenBank_extracellular_solute__binding_protein_family_1_Clo1313_2628) and (GenBank_binding__protein__dependent_transport_systems_inner_membrane_component_Clo1313_1195 or GenBank_binding__protein__dependent_transport_systems_inner_membrane_component_Clo1313_1196 or GenBank_binding__protein__dependent_transport_systems_inner_membrane_component_Clo1313_2784 or GenBank_binding__protein__dependent_transport_systems_inner_membrane_component_Clo1313_2783) and GenBank_ABC_transporter_related_protein_Clo1313_2554

58. Acetate diffusion
   Acetate_c [cytosol] → Acetate_e [extracellular space]

59. test metabolic reaction
   H2O_c [cytosol] ⇌ H2O_e [extracellular space]
   Note: PRETTY MUCH JUST HERE FOR DEBUGGING AND MEMOTE PURPOSES Closed in the default model.

Genes: GenBank_hydrogenase_expression/formation_protein_HypE_Clo1313_0564, GenBank_hydrogenase_expression/formation_protein_HypD_Clo1313_0565, GenBank_hydrogenase_assembly_chaperone_hypC/hupF_Clo1313_0566, GenBank_NiFe_hydrogenase_maturation_protein_HypF_Clo1313_0567, GenBank_hydrogenase_accessory_protein_HypB_Clo1313_0568, GenBank_hydrogenase_expression/synthesis_HypA_Clo1313_0569, GenBank_4Fe__4S_ferredoxin_iron__sulfur_binding_domain__containing_protein_Clo1313_0570, GenBank_NADH__ubiquinone_oxidoreductase_chain_49kDa_Clo1313_0571, GenBank_ech_hydrogenase,_subunit_EchD,_putative_Clo1313_0572, GenBank_NADH_ubiquinone_oxidoreductase_20_kDa_subunit_Clo1313_0573, GenBank_respiratory__chain_NADH_dehydrogenase_subunit_1_Clo1313_0574, GenBank_NADH/Ubiquinone/plastoquinone_complex_I_Clo1313_0575, GenBank_hydrogenase,_Fe__only_Clo1313_1881, GenBank_hydrogenase,_Fe__only_Clo1313_1791, GenBank_electron_transport_complex,_RnfABCDGE_type,_C_subunit_Clo1313_0061, GenBank_electron_transport_complex,_RnfABCDGE_type,_D_subunit_Clo1313_0062, GenBank_electron_transport_complex,_RnfABCDGE_type,_G_subunit_Clo1313_0063, GenBank_electron_transport_complex,_RnfABCDGE_type,_E_subunit_Clo1313_0064, GenBank_electron_transport_complex,_RnfABCDGE_type,_A_subunit_Clo1313_0065, GenBank_electron_transport_complex,_RnfABCDGE_type,_B_subunit_Clo1313_0066, GenBank_glycoside_hydrolase_family_9_Clo1313_1396, GenBank_binding__protein__dependent_transport_systems_inner_membrane_component_Clo1313_1196, GenBank_extracellular_solute__binding_protein_family_1_Clo1313_2786, GenBank_ABC_transporter_related_protein_Clo1313_2554, GenBank_hypothetical_protein_Clo1313_0077, GenBank_periplasmic_binding_protein/LacI_transcriptional_regulator_Clo1313_1828, GenBank_extracellular_solute__binding_protein_family_1_Clo1313_1194, GenBank_urea_ABC_transporter,_permease_protein_UrtC_Clo1313_2495, GenBank_urea_ABC_transporter,_ATP__binding_protein_UrtD_Clo1313_2494, GenBank_urea_ABC_transporter,_urea_binding_protein_Clo1313_2497, GenBank_urea_ABC_transporter,_permease_protein_UrtB_Clo1313_2496, GenBank_urea_ABC_transporter,_ATP__binding_protein_UrtE_Clo1313_2493, GenBank_NLPA_lipoprotein_Clo1313_2321, GenBank_Mg2_transporter_protein_CorA_family_protein_Clo1313_2888, GenBank_amino_acid_adenylation_domain_protein_Clo1313_2577, GenBank_extracellular_solute__binding_protein_family_3_Clo1313_0391, GenBank_magnesium_transporter_Clo1313_2610, GenBank_spermidine/putrescine_ABC_transporter_ATPase_subunit_Clo1313_1472, GenBank_ABC_transporter_related_protein_Clo1313_2338, GenBank_extracellular_solute__binding_protein_family_3_Clo1313_2336, GenBank_sulfate_ABC_transporter,_periplasmic_sulfate__binding_protein_Clo1313_0114, GenBank_sulfate_ABC_transporter,_inner_membrane_subunit_CysT_Clo1313_0115, GenBank_sulfate_ABC_transporter,_inner_membrane_subunit_CysW_Clo1313_0116, GenBank_sulfate_ABC_transporter,_ATPase_subunit_Clo1313_0117, GenBank_ABC_transporter_related_protein_Clo1313_2426, GenBank_excinuclease_ABC,_A_subunit_Clo1313_1916, GenBank_ABC_transporter_related_protein_Clo1313_0378, GenBank_oligopeptide/dipeptide_ABC_transporter,_ATPase_subunit_Clo1313_0511, GenBank_ABC_transporter_related_protein_Clo1313_1689, GenBank_ABC__3_protein_Clo1313_1688, GenBank_ABC_transporter_related_protein_Clo1313_2472, GenBank_periplasmic_solute_binding_protein_Clo1313_1690, GenBank_ABC_transporter_related_protein_Clo1313_0833, GenBank_Cobalt_ATP__binding_cassette__like_protein_Clo1313_0476, GenBank_S__layer_domain__containing_protein_Clo1313_0084, GenBank_binding__protein__dependent_transport_systems_inner_membrane_component_Clo1313_1473, GenBank_binding__protein__dependent_transport_systems_inner_membrane_component_Clo1313_1474, GenBank_polar_amino_acid_ABC_transporter,_inner_membrane_subunit_Clo1313_0794, GenBank_polar_amino_acid_ABC_transporter,_inner_membrane_subunit_Clo1313_2953, GenBank_ABC_transporter_related_protein_Clo1313_0795, GenBank_ABC_transporter_related_protein_Clo1313_2954, GenBank_inner__membrane_translocator_Clo1313_0079, GenBank_inner__membrane_translocator_Clo1313_2347, GenBank_ABC_transporter_transmembrane_region_Clo1313_1824, GenBank_oligopeptide/dipeptide_ABC_transporter,_ATPase_subunit_Clo1313_0512, GenBank_phosphate_transporter_Clo1313_0551, GenBank_extracellular_solute__binding_protein_family_1_Clo1313_1167, GenBank_extracellular_solute__binding_protein_family_1_Clo1313_2628, GenBank_binding__protein__dependent_transport_systems_inner_membrane_component_Clo1313_1195, GenBank_binding__protein__dependent_transport_systems_inner_membrane_component_Clo1313_2784, GenBank_binding__protein__dependent_transport_systems_inner_membrane_component_Clo1313_2783, GenBank_ABC_transporter_related_protein_Clo1313_0078, GenBank_ABC_transporter_related_protein_Clo1313_1830, GenBank_ABC_transporter_related_protein_Clo1313_2345, GenBank_inner__membrane_translocator_Clo1313_2346, GenBank_cobalt_transport_protein_Clo1313_0488, GenBank_hypothetical_protein_Clo1313_0530, GenBank_methyl__accepting_chemotaxis_sensory_transducer_Clo1313_0707, GenBank_transcriptional_repressor,_CopY_family_Clo1313_2485, GenBank_ABC_transporter_related_protein_Clo1313_0487, GenBank_sodium/hydrogen_exchanger_Clo1313_0346

Subsystem: Transport